KBase model GCF_000024845.1: Inorganic Ion Transport and Metabolism
Organism: Rhodothermus marinus DSM 4252
6 reactions and 11 genes.
The model file names no subsystems; reactions are grouped by the subsystem or pathway that their identifiers have in BiGG, VMH, KEGG or MetaCyc, so a group may be only a fragment of its pathway.

reaction | equation | compartment | EC | gene rule | PMID
rxn05625_c0: nitrite transport in via proton symport, reversible | H+ [extracellular space] + Nitrite [extracellular space] ⇌ H+ [cytosol] + Nitrite [cytosol] | several | - | RMAR_RS13885 | -
rxn05516_c0: Cadmium-translocating P-type ATPase | H2O [cytosol] + ATP [cytosol] + Cd2+ [cytosol] → ADP [cytosol] + Phosphate [cytosol] + H+ [cytosol] + Cd2+ [extracellular space] | several | 3.6.3.3, 3.6.3.46, 3.A.3.-.- | RMAR_RS07660 and RMAR_RS12260 and RMAR_RS02610 and RMAR_RS14270 and RMAR_RS12315 | -
rxn05555_c0: iron (II) transport via ABC system | H2O [cytosol] + ATP [cytosol] + Fe2+ [extracellular space] → ADP [cytosol] + Phosphate [cytosol] + H+ [cytosol] + Fe2+ [cytosol] | several | - | RMAR_RS12830 | -
rxn05145_c0: phosphate-transporting ATPase | H2O [cytosol] + ATP [cytosol] + Phosphate [extracellular space] ⇌ ADP [cytosol] + 2 Phosphate [cytosol] + H+ [cytosol] | several | 3.6.3.27, 3.A.1.7.-, 7.3.2.1 | RMAR_RS09090 and RMAR_RS09080 and RMAR_RS09085 and RMAR_RS09095 | -
rxn05195_c0: ATP phosphohydrolase (ferric-ion-transporting) | H2O [cytosol] + ATP [cytosol] + fe3 [extracellular space] → ADP [cytosol] + Phosphate [cytosol] + H+ [cytosol] + fe3 [cytosol] | several | 3.6.3.30, 7.2.2.e | - | -
rxn10343_c0: Mercury (Hg+2) ABC transporter | H2O [cytosol] + ATP [cytosol] + Hg2+ [cytosol] → ADP [cytosol] + Phosphate [cytosol] + H+ [cytosol] + Hg2+ [extracellular space] | several | - | RMAR_RS07660 and RMAR_RS12260 and RMAR_RS02610 and RMAR_RS14270 and RMAR_RS12315 | -